NbombycisCQ1 (maureencarey/paradigm): Alternate Carbon Metabolism
Organism: an organism or community that the file does not name
20 reactions and 25 genes.
The model file names no subsystems; reactions are grouped by the subsystem or pathway that their identifiers have in BiGG, VMH, KEGG or MetaCyc, so a group may be only a fragment of its pathway.

reaction | equation | compartment | EC | gene rule | PMID
Ring 1,2-phenylacetyl-CoA epoxidase (NADPH) | H+ + NADPH + O2 + Phenylacetyl-CoA → H2O + NADP+ + Ring 1,2-epoxyphenylacetyl-CoA | cytosol | - | NBO_157g0001-t26_1-p1 and NBO_157g0002-t26_1-p1 | -
L-fucose isomerase | D Arabinose → D-Ribulose | cytosol | 5.3.1.3 | NBO_927g0001-t26_1-p1 | -
Glycerol-3-phosphate dehydrogenase (NADP) | Glycerol 3-phosphate + NADP+ → Dihydroxyacetone phosphate + H+ + NADPH | cytosol | 1.1.1.94 | NBO_360g0005-t26_1-p1 | -
Phosphofructokinase | ATP + D-Tagatose 6-phosphate → ADP + H+ + D-Tagatose 1,6-biphosphate | cytosol | 2.7.1.56, 2.7.1.11, 2.7.1.144 | (NBO_54g0015-t26_1-p1 and NBO_54g0015-t26_1-p1) or NBO_1060gi001-t26_1-p1 or NBO_54g0015-t26_1-p1 | -
Propionate kinase | ADP + Propanoyl phosphate → ATP + Propionate (n-C3:0) | cytosol | 2.7.2.15 | NBO_295g0001-t26_1-p1 | -
Acetate-CoA ligase (ADP-forming) | ATP + CoA + Propionate (n-C3:0) → ADP + Phosphate + Propanoyl-CoA | cytosol | 6.2.1.13 | NBO_360g0002-t26_1-p1 | -
Arginine deiminase | L-Arginine + H2O → L-Citrulline + Ammonium | cytosol | 3.5.3.6 | NBO_488g0001-t26_1-p1 | -
Sucrose hydrolyzing enzyme | H2O + Sucrose → D-Fructose + D-Glucose | cytosol | 3.2.1.48, 3.2.1.20, 3.2.1.26, 3.2.1.10 | NBO_213g0001-t26_1-p1 | -
2,5-diketo-D-gluconate reductase | 2,5-diketo-D-gluconate + H+ + NADPH → 2-Dehydro-L-gulonate + NADP+ | cytosol | - | NBO_66g0028-t26_1-p1 | -
3,5-cyclic-nucleotide phosphodiesterase | Cyclic diguanosine monophosphate + H2O → 5-Phosphoguanylyl(3->5)guanosine + H+ | cytosol | - | NBO_258g0001-t26_1-p1 or NBO_322g0002-t26_1-p1 | -
N-acetylmuramate 6-phosphate hydrolase | N-acetylmuramate 6-phosphate + H2O → N-Acetyl-D-glucosamine 6-phosphate + D-Lactate | cytosol | 4.2.1.126 | NBO_7g0052-t26_1-p1 | -
Alcohol dehydrogenase (glycerol) | D-Glyceraldehyde + H+ + NADH → Glycerol + NAD+ | cytosol | 1.1.1.72, 1.1.1.21 | NBO_66g0029-t26_1-p1 | -
Beta-fructofuranosidase | H2O + Sucrose 6-phosphate → D-Fructose + D-Glucose 6-phosphate | cytosol | 3.2.1.26 | NBO_213g0001-t26_1-p1 | -
Alpha,alpha-trehalose-phosphate synthase (UDP-forming) | D-Glucose 6-phosphate + UDPglucose → H+ + Alpha,alpha'-Trehalose 6-phosphate + UDP | cytosol | 2.4.1.15 | (NBO_29g0027-t26_1-p1 and NBO_568g0004-t26_1-p1) or NBO_29gi002-t26_1-p1 or NBO_568g0004-t26_1-p1 or NBO_582gi001-t26_1-p1 or NBO_655gi001-t26_1-p1 | -
Trehalose-phosphatase | H2O + Alpha,alpha'-Trehalose 6-phosphate → Phosphate + Trehalose | cytosol | 3.1.3.12 | (NBO_29g0027-t26_1-p1 and NBO_568g0004-t26_1-p1) or NBO_295g0001-t26_1-p1 or NBO_29g0027-t26_1-p1 or NBO_582gi001-t26_1-p1 | -
Alpha,alpha-trehalase | H2O + Trehalose → 2 D-Glucose | cytosol | 3.2.1.28 | - | -
Phosphoglucomutase | D-Glucose 1-phosphate → D-Glucose 6-phosphate | cytosol | 5.4.2.8, 5.4.2.2, 5.4.2.5 | NBO_386g0021-t26_1-p1 or NBO_626g0003-t26_1-p1 or NBO_62g0009-t26_1-p1 | -
Phosphomannomutase | D-Mannose 1-phosphate → D-Mannose 6-phosphate | cytosol | 5.4.2.8 | NBO_20g0027-t26_1-p1 or NBO_321g0001-t26_1-p1 or NBO_386g0021-t26_1-p1 | -
Mannose-6-phosphate isomerase | D-Mannose 6-phosphate → D-Fructose 6-phosphate | cytosol | 5.3.1.8 | NBO_20g0027-t26_1-p1 | -
Phosphopentomutase | Alpha-D-Ribose 1-phosphate → Alpha-D-Ribose 5-phosphate | cytosol | 5.4.2.2, 5.4.2.7 | NBO_386g0021-t26_1-p1 | -